iAF1260_mutant_delta_f6p_c (SergioPachonDotor/OptKnock-Threonine_Prod): Alanine and Aspartate Metabolism
Organism: an organism or community that the file does not name
9 reactions.
The model file names no subsystems; reactions are grouped by the subsystem or pathway that their identifiers have in BiGG, VMH, KEGG or MetaCyc, so a group may be only a fragment of its pathway.

1. Alanine racemase, EC 5.1.1.1
   L-Alanine <=> D-Alanine  (cytosol)

2. D-Amino acid dehydrogenase, EC 1.4.99.1
   D-Alanine + FAD + H2O => FADH2 + Ammonium + Pyruvate  (cytosol)

3. L-alanine transaminase, EC 2.6.1.2
   2-Oxoglutarate + L-Alanine <=> L-Glutamate + Pyruvate  (cytosol)

4. Aspartate transaminase, EC 2.6.1.1
   2-Oxoglutarate + L-Aspartate <=> L-Glutamate + Oxaloacetate  (cytosol)

5. L-asparaginase, EC 3.5.1.1, 3.5.1.38, 3.5.5.4
   L-Asparagine + H2O => L-Aspartate + Ammonium  (periplasm)

6. L-asparaginase, EC 3.5.1.1, 3.5.1.38, 3.5.5.4
   L-Asparagine + H2O => L-Aspartate + Ammonium  (cytosol)

7. Asparagine synthase (glutamine-hydrolysing), EC 6.3.5.4
   L-Aspartate + ATP + L-Glutamine + H2O => AMP + L-Asparagine + L-Glutamate + H+ + Diphosphate  (cytosol)

8. Asparagine synthetase, EC 6.3.1.1, 6.3.5.4
   L-Aspartate + ATP + Ammonium => AMP + L-Asparagine + H+ + Diphosphate  (cytosol)

9. L-aspartase, EC 4.3.1.1
   L-Aspartate => Fumarate + Ammonium  (cytosol)